SRR9220267.asm1 (Gibbons-Lab/2021_microbiome_course_data): Carbohydrate Metabolism
Organism: an organism or community that the file does not name
10 reactions and 8 genes.
The model file names no subsystems; reactions are grouped by the subsystem or pathway that their identifiers have in BiGG, VMH, KEGG or MetaCyc, so a group may be only a fragment of its pathway.

- H2O + Lactose-6-phosphate <=> D-Galactose 6-phosphate + Beta-D-Glucose in the cytosol. 6-phospho-beta-galactosidase, encoded by k141_69_55.
- ATP + Beta-D-Glucose => ADP + Beta D glucose 6 phosphate + H+ in the cytosol. ATP D-glucose 6-phosphotransferase, encoded by k141_277_30.
- Arbutin 6-phosphate + H2O => Beta D glucose 6 phosphate + Hydroquinone in the cytosol. Arbutin 6-phosphate glucohydrolase, encoded by k141_125_24.
- Acetate + ATP => Acetyl adenylate + Diphosphate in the cytosol. Acetate CoA ligase AMP-forming, encoded by k141_106_112.
- Acetyl adenylate + CoA <=> Acetyl-CoA + AMP in the cytosol. Acetyl adenylate CoA ligase AMP-forming, encoded by k141_106_112.
- ATP + D-Glucose => ADP + D-Glucose 6-phosphate + H+ in the cytosol. Hexokinase (D-glucose:ATP), encoded by k141_277_30.
- ATP + D-Fructose => ADP + D-Fructose 6-phosphate + H+ in the cytosol. Hexokinase (D-fructose:ATP), encoded by k141_176_24.
- ATP + Deamino-NAD+ + Ammonium => AMP + NAD+ + Diphosphate + H+ in the cytosol. NAD synthase (nh3), encoded by k141_106_48.
- ATP + D-Ribose => ADP + Alpha-D-Ribose 5-phosphate + H+ in the cytosol. Ribokinase reversible, encoded by k141_97_6.
- ATP + D-Tagatose 6-phosphate => ADP + D-Tagatose 1,6-biphosphate + H+ in the cytosol. Tagatose-6-phosphate kinase, encoded by k141_176_22.